Ubiquinone and other terpenoid-quinone biosynthesis in Shewanella woodyi (strain ATCC 51908 / MS32)
Subsystem of Path2Models BMID000000141106, a genome-scale metabolic model of Shewanella woodyi (strain ATCC 51908 / MS32). It holds 30 reactions and 34 genes.
The model assigns no subsystems; reactions are grouped by the KEGG pathway of their KEGG reaction, so a group may be only a fragment of its pathway. Arrows are two-way because the pipeline did not curate directions.

- H2O + 1,4-dihydroxy-2-naphthoyl-CoA(4-) ⇌ H(+) + 4-(2'-carboxyphenyl)-4-oxobutyryl-CoA in the intracellular. 4-(2-carboxyphenyl)-4-oxobutanoyl-CoA dehydratase (cyclizing) (EC 4.1.3.36), encoded by Swoo_4886 or MetaCyc_GI2C_5051_MONOMER. KEGG R07263.
- diphosphate(3-) + AMP + 4-(2'-carboxyphenyl)-4-oxobutyryl-CoA ⇌ CoA + 2-succinatobenzoate + ATP in the intracellular. O-Succinylbenzoate:CoA ligase (AMP-forming) (EC 6.2.1.26), encoded by Swoo_0206 or MetaCyc_GI2C_212_MONOMER. KEGG R04030.
- 2-succinatobenzoate + H2O ⇌ (1R,6R)-2-(3-carboxylatopropanoyl)-6-hydroxycyclohexa-2,4-diene-1-carboxylate in the intracellular. (1R,6R)-6-hydroxy-2-succinylcyclohexa-2,4-diene-1-carboxylate hydrolyase (2-succinylbenzoate-forming) (EC 4.2.1.113), encoded by Swoo_0207 or MetaCyc_GI2C_213_MONOMER. KEGG R04031.
- (1R,6R)-2-(3-carboxylatopropanoyl)-6-hydroxycyclohexa-2,4-diene-1-carboxylate + pyruvate ⇌ 2-succinyl-5-enolpyruvyl-6-hydroxy-3-cyclohexene-1-carboxylate in the intracellular. 2-succinyl-6-hydroxy-2,4-cyclohexadiene-1-carboxylate synthase (EC 4.2.99.20), encoded by Swoo_0208 or MetaCyc_GI2C_215_MONOMER. KEGG R08166.
- H(+) + 2-oxoglutarate + isochorismate(2-) ⇌ CO(2) + 2-succinyl-5-enolpyruvyl-6-hydroxy-3-cyclohexene-1-carboxylate in the intracellular. 2-succinyl-5-enolpyruvyl-6-hydroxy-3-cyclohexene-1-carboxylate synthase (EC 2.2.1.9), encoded by Swoo_0209 or MetaCyc_GI2C_215_MONOMER. KEGG R08165.
- H(+) + 4-Hydroxy-3-polyprenylbenzoate ⇌ CO(2) + 2-Polyprenylphenol in the intracellular. 4-hydroxy-3-polyprenylbenzoate carboxy-lyase (EC 4.1.1.-), encoded by Swoo_3819 or Swoo_4444. KEGG R04985.
- H2O + NADP(+) + 2-Polyprenyl-6-hydroxyphenol ⇌ H(+) + dioxygen + 2-Polyprenylphenol + NADPH in the intracellular. 2-polyprenylphenol,NADPH:oxygen oxidoreductase (6-hydroxylating), encoded by Swoo_0525. KEGG R08768.
- 3-(all-trans-octaprenyl)benzene-1,2-diol + H2O + NADP(+) ⇌ H(+) + 2-octaprenylphenol + dioxygen + NADPH in the intracellular. R04987 (EC 1.14.13.-), encoded by Swoo_0525 or MetaCyc_GI2C_542_MONOMER. KEGG R04987.
- H(+) + 4-hydroxy-3-octaprenylbenzoate ⇌ CO(2) + 2-octaprenylphenol in the intracellular. 3-octaprenyl-4-hydroxybenzoate carboxy-lyase (EC 4.1.1.-), encoded by Swoo_3819 or Swoo_4444 or MetaCyc_GI2C_4584_MONOMER. KEGG R04986.
- CO(2) + homogentisate ⇌ 3-(4-hydroxyphenyl)pyruvate + dioxygen in the intracellular. 4-Hydroxyphenylpyruvate:oxygen oxidoreductase (hydroxylating,decarboxylating) (EC 1.13.11.27), encoded by Swoo_1932 or MetaCyc_GI2C_1978_MONOMER. KEGG R02521.
- 2-oxoglutarate + L-tyrosine zwitterion ⇌ 3-(4-hydroxyphenyl)pyruvate + L-glutamate in the intracellular. L-tyrosine:2-oxoglutarate aminotransferase (EC 2.6.1.1, 2.6.1.5, 2.6.1.57, 2.6.1.9), encoded by Swoo_2308 or Swoo_2090 or Swoo_4751 or Swoo_2411 or MetaCyc_GI2C_2468_MONOMER. KEGG R00734.
- H2O + 2-Polyprenyl-6-methoxy-1,4-benzoquinone ⇌ dioxygen + 2-Polyprenyl-6-methoxyphenol in the intracellular. R08773 (EC 1.14.13.-), encoded by Swoo_3972. KEGG R08773.
- H(+) + S-adenosyl-L-homocysteine + 2-Polyprenyl-6-methoxyphenol ⇌ S-adenosyl-L-methionine + 2-Polyprenyl-6-hydroxyphenol in the intracellular. S-adenosyl-L-methionine:3-polyprenylcatechol 1-O-methyltransferase (EC 2.1.1.222), encoded by Swoo_2305 or Swoo_4911. KEGG R08769.
- H(+) + 2-methoxy-6-(all-trans-octaprenyl)phenol + S-adenosyl-L-homocysteine ⇌ S-adenosyl-L-methionine + 3-(all-trans-octaprenyl)benzene-1,2-diol in the intracellular. S-adenosyl-L-methionine:3-(all-trans-octaprenyl)benzene-1,2-diol 2-O-methyltransferase (EC 2.1.1.222, 2.1.1.64), encoded by Swoo_2305 or Swoo_4911 or MetaCyc_GI2C_2359_MONOMER. KEGG R04988.
- S-adenosyl-L-homocysteine + Ubiquinone ⇌ S-adenosyl-L-methionine + 2-Polyprenyl-3-methyl-5-hydroxy-6-methoxy-1,4-benzoquinone in the intracellular. R08781 (EC 2.1.1.114, 2.1.1.64), encoded by Swoo_2305 or Swoo_4911. KEGG R08781.
- H2O + NADP(+) + 2-Polyprenyl-3-methyl-5-hydroxy-6-methoxy-1,4-benzoquinone ⇌ H(+) + dioxygen + NADPH + 2-Polyprenyl-3-methyl-6-methoxy-1,4-benzoquinone in the intracellular. R08775 (EC 1.14.13.-), encoded by Swoo_3694. KEGG R08775.
- S-adenosyl-L-homocysteine + 2-Polyprenyl-3-methyl-6-methoxy-1,4-benzoquinone ⇌ S-adenosyl-L-methionine + 2-Polyprenyl-6-methoxy-1,4-benzoquinone in the intracellular. R08774 (EC 2.1.1.201), encoded by Swoo_0527. KEGG R08774.
- H(+) + S-adenosyl-L-homocysteine + Ubiquinone-8 ⇌ S-adenosyl-L-methionine + 5-hydroxy-6-methoxy-3-methyl-2-octaprenyl-1,4-benzoquinone in the intracellular. R05614 (EC 2.1.1.64), encoded by Swoo_2305 or Swoo_4911. KEGG R05614.
- H2O + NADP(+) + 5-hydroxy-6-methoxy-3-methyl-2-octaprenyl-1,4-benzoquinone ⇌ H(+) + dioxygen + NADPH + 2-Octaprenyl-3-methyl-6-methoxy-1,4-benzoquinone in the intracellular. 2-Octaprenyl-3-methyl-6-methoxy-1,4-benzoquinone ,NADPH2:oxygen oxidoreductase (EC 1.14.13.-), encoded by Swoo_3694. KEGG R06146.
- H(+) + S-adenosyl-L-homocysteine + 2-Octaprenyl-3-methyl-6-methoxy-1,4-benzoquinone ⇌ S-adenosyl-L-methionine + 6-methoxy-2-octaprenyl-1,4-benzoquinone in the intracellular. methyltransferase (EC 2.1.1.163, 2.1.1.201), encoded by Swoo_0527. KEGG R04990.
- 2-methoxy-6-(all-trans-octaprenyl)phenol + dioxygen + NADPH ⇌ 6-methoxy-2-octaprenyl-1,4-benzoquinone + H2O + NADP(+) in the intracellular. R04989 (EC 1.14.13.-), encoded by Swoo_3972. KEGG R04989.
- H(+) + Phylloquinone + S-adenosyl-L-homocysteine ⇌ S-adenosyl-L-methionine + demethylphylloquinone in the intracellular. R06859 (EC 2.1.1.163), encoded by Swoo_0527. KEGG R06859.
- 1,4-dihydroxy-2-naphthoate + Phytyl diphosphate ⇌ diphosphate(3-) + CO(2) + demethylphylloquinone in the intracellular. R06858 (EC 2.5.1.-), encoded by Swoo_3212. KEGG R06858.
- 1,4-dihydroxy-2-naphthoate + all-trans-Octaprenyl diphosphate ⇌ diphosphate(3-) + CO(2) + 2-Demethylmenaquinone in the intracellular. all-trans-polyprenyl diphosphate:1,4-dihydroxy-2-naphthoate polyprenyltransferase (EC 2.5.1.74), encoded by Swoo_3212. KEGG R05617.
- H(+) + S-adenosyl-L-homocysteine + Menaquinone ⇌ S-adenosyl-L-methionine + 2-Demethylmenaquinone in the intracellular. S-adenosyl-L-methione:demethylmenaquinone methyltransferase (EC 2.1.1.163), encoded by Swoo_0527. KEGG R04993.
- H(+) + diphosphate(3-) + 4-Hydroxy-3-polyprenylbenzoate ⇌ 4-hydroxybenzoate + all-trans-Polyprenyl diphosphate in the intracellular. Polyisopentenylpyrolinate:4-hydroxybenzoate nonaprenyltransferase (EC 2.5.1.-, 2.5.1.39), encoded by Swoo_4497. KEGG R05000.
- 4-hydroxybenzoate + pyruvate ⇌ chorismate(2-) in the intracellular. chorismate pyruvate-lyase (4-hydroxybenzoate-forming) (EC 4.1.3.40), encoded by Swoo_4826 or MetaCyc_GI2C_4987_MONOMER. KEGG R01302.
- chorismate(2-) ⇌ isochorismate(2-) in the intracellular. chorismate hydroxymutase (EC 5.4.4.2, 5.4.99.6), encoded by Swoo_0093 or MetaCyc_GI2C_99_MONOMER. KEGG R01717.
- 4-hydroxybenzoate + all-trans-Octaprenyl diphosphate ⇌ diphosphate(3-) + 4-hydroxy-3-octaprenylbenzoate in the intracellular. all-trans-octaprenyl-diphosphate:4-hydroxybenzoate 3-octaprenyltransferase (EC 2.5.1.-, 2.5.1.39), encoded by Swoo_4497 or MetaCyc_GI2C_4637_MONOMER. KEGG R05615.
- H2O + 1,4-dihydroxy-2-naphthoyl-CoA(4-) ⇌ H(+) + CoA + 1,4-dihydroxy-2-naphthoate in the intracellular. 1,4-dihydroxy-2-naphthoyl-CoA hydrolase (EC 3.1.2.28), no gene assigned. KEGG R07262.